Pathway: Metabolic pathways - Bordetella bronchiseptica 253 (part 3 of 8)
KEGG pathway bbh01100
Organism: Bordetella bronchiseptica 253 (Prokaryotes > Bacteria > Betaproteobacteria > Bordetella)
The steps and any description are KEGG's general ones. This genome's genes are matched to them by orthology.

[Guanine ribonucleotide biosynthesis, IMP => GDP,GTP (module M00050, complete in this genome)]
1. IMP <=> Xanthosine 5'-phosphate. IMP + NAD+ + H2O <=> Xanthosine 5'-phosphate + NADH + H+ (R01130, EC 1.1.1.205). Catalysed by IMP dehydrogenase: guaB (BN112_0151).
2. Xanthosine 5'-phosphate <=> GMP. ATP + Xanthosine 5'-phosphate + Ammonia <=> AMP + Diphosphate + GMP (R01230, EC 6.3.5.2). Catalysed by GMP synthase (glutamine-hydrolysing): guaA (BN112_0152), BN112_0439. Alternatively: ATP + Xanthosine 5'-phosphate + L-Glutamine + H2O <=> AMP + Diphosphate + GMP + L-Glutamate (R01231, EC 6.3.5.2). Catalysed by GMP synthase (glutamine-hydrolysing): guaA, BN112_0439.
3. GMP <=> GDP. ATP + GMP <=> ADP + GDP (R00332, EC 2.7.4.8). Catalysed by guanylate kinase: gmK (BN112_0773).
4. GDP <=> GTP. ATP + GDP <=> ADP + GTP (R00330, EC 2.7.4.6). Catalysed by nucleoside-diphosphate kinase: ndk.

[Pyrimidine ribonucleotide biosynthesis, UMP => UDP/UTP,CDP/CTP (module M00052, complete in this genome)]
1. UMP <=> UDP. ATP + UMP <=> ADP + UDP (R00158, EC 2.7.4.22). Catalysed by uridylate kinase: pyrH (BN112_0423).
2. UDP <=> UTP. ATP + UDP <=> ADP + UTP (R00156, EC 2.7.4.6). Catalysed by nucleoside-diphosphate kinase: ndk.
3. UTP <=> CTP. ATP + UTP + Ammonia <=> ADP + Orthophosphate + CTP (R00571, EC 6.3.4.2). Catalysed by CTP synthase: pyrG (BN112_4709). Alternatively: ATP + UTP + L-Glutamine + H2O <=> ADP + Orthophosphate + CTP + L-Glutamate (R00573, EC 6.3.4.2). Catalysed by CTP synthase: pyrG.
4. CTP <=> CDP. ATP + CDP <=> ADP + CTP (R00570, EC 2.7.4.6). Catalysed by nucleoside-diphosphate kinase: ndk.

[Ectoine biosynthesis, aspartate => ectoine (module M00033, complete in this genome)]
1. L-Aspartate <=> 4-Phospho-L-aspartate. Reaction R00480 (ask), as in step 1 of module M00016.
2. 4-Phospho-L-aspartate <=> L-Aspartate 4-semialdehyde. Reaction R02291 (asd), as in step 2 of module M00016.
3. L-Aspartate 4-semialdehyde <=> L-2,4-Diaminobutanoate. L-Glutamate + L-Aspartate 4-semialdehyde <=> 2-Oxoglutarate + L-2,4-Diaminobutanoate (R06977, EC 2.6.1.76). Catalysed by diaminobutyrate-2-oxoglutarate transaminase: ectB (BN112_1021).
4. L-2,4-Diaminobutanoate <=> N(gamma)-Acetyldiaminobutyrate. L-2,4-Diaminobutanoate + Acetyl-CoA <=> N(gamma)-Acetyldiaminobutyrate + CoA (R06978, EC 2.3.1.178). Catalysed by L-2,4-diaminobutyric acid acetyltransferase: ectA (BN112_1022).
5. N(gamma)-Acetyldiaminobutyrate <=> Ectoine. N(gamma)-Acetyldiaminobutyrate <=> H2O + Ectoine (R06979, EC 4.2.1.108). Catalysed by L-ectoine synthase: ectC (BN112_1020).

[ADP-LDmanHep biosynthesis, sedoheptulose-7P => ADP-LDmanHep (module M00064, complete in this genome)]
1. Sedoheptulose 7-phosphate <=> D-glycero-beta-D-manno-Heptose 7-phosphate (R05645, EC 5.3.1.28). Catalysed by D-sedoheptulose 7-phosphate isomerase: BN112_3906.
2. D-glycero-beta-D-manno-Heptose 7-phosphate <=> D-glycero-beta-D-manno-Heptose 1,7-bisphosphate. ATP + D-glycero-beta-D-manno-Heptose 7-phosphate <=> ADP + D-glycero-beta-D-manno-Heptose 1,7-bisphosphate (R05646, EC 2.7.1.167). Catalysed by D-glycero-beta-D-manno-heptose-7-phosphate kinase: rfaE (BN112_1267).
3. D-glycero-beta-D-manno-Heptose 1,7-bisphosphate <=> D-glycero-beta-D-manno-Heptose 1-phosphate. D-glycero-beta-D-manno-Heptose 1,7-bisphosphate + H2O <=> D-glycero-beta-D-manno-Heptose 1-phosphate + Orthophosphate (R05647, EC 3.1.3.82). Catalysed by D-glycero-D-manno-heptose 1,7-bisphosphate phosphatase: BN112_4312.
4. D-glycero-beta-D-manno-Heptose 1-phosphate <=> ADP-D-glycero-beta-D-manno-heptose. ATP + D-glycero-beta-D-manno-Heptose 1-phosphate <=> Diphosphate + ADP-D-glycero-beta-D-manno-heptose (R05644, EC 2.7.7.70). Catalysed by D-glycero-beta-D-manno-heptose 1-phosphate adenylyltransferase: BN112_3959.
5. ADP-D-glycero-beta-D-manno-heptose <=> ADP-L-glycero-beta-D-manno-heptose (R05176, EC 5.1.3.20). Catalysed by ADP-L-glycero-D-manno-heptose 6-epimerase: rfaD (BN112_1266).

[Tyrosine degradation, tyrosine => homogentisate (module M00044, complete in this genome)]
1. L-Tyrosine <=> 3-(4-Hydroxyphenyl)pyruvate. L-Tyrosine + 2-Oxoglutarate <=> 3-(4-Hydroxyphenyl)pyruvate + L-Glutamate (R00734, EC 2.6.1.1, 2.6.1.57, 2.6.1.9). Catalysed by aspartate aminotransferase: aspC (BN112_1109), aatB (BN112_2402), aatB (BN112_2748), aatA (BN112_3700), BN112_4794; histidinol-phosphate aminotransferase: hisC; aromatic-amino-acid transaminase: tyrB (BN112_0100), tyrB (BN112_2275).
2. 3-(4-Hydroxyphenyl)pyruvate <=> Homogentisate. 3-(4-Hydroxyphenyl)pyruvate + Oxygen <=> Homogentisate + CO2 (R02521, EC 1.13.11.27). Catalysed by 4-hydroxyphenylpyruvate dioxygenase: bllY (BN112_4202).
3. Homogentisate <=> 4-Maleylacetoacetate. Homogentisate + Oxygen <=> 4-Maleylacetoacetate (R02519, EC 1.13.11.5). Catalysed by homogentisate 1,2-dioxygenase: hmgA (BN112_2550).
4. 4-Maleylacetoacetate <=> 4-Fumarylacetoacetate (R03181, EC 5.2.1.2). Catalysed by maleylacetoacetate isomerase: BN112_1057.
5. 4-Fumarylacetoacetate <=> Acetoacetate + Fumarate. Acetoacetate + Fumarate <=> 4-Fumarylacetoacetate + H2O (R01364, EC 3.7.1.2). Catalysed by fumarylacetoacetase: fahA (BN112_2551).

[Pantothenate biosynthesis, valine/L-aspartate => pantothenate (module M00119, complete in this genome)]
1. L-Valine <=> 3-Methyl-2-oxobutanoic acid. Reaction R01214 (ilvE, BN112_4623), as in step 5 of module M00019.
2. 3-Methyl-2-oxobutanoic acid <=> 2-Dehydropantoate. 5,10-Methylenetetrahydrofolate + 3-Methyl-2-oxobutanoic acid + H2O <=> Tetrahydrofolate + 2-Dehydropantoate (R01226, EC 2.1.2.11). Catalysed by 3-methyl-2-oxobutanoate hydroxymethyltransferase: panB (BN112_3857).
3. 2-Dehydropantoate <=> (R)-Pantoate. (R)-Pantoate + NADP+ <=> 2-Dehydropantoate + NADPH + H+ (R02472, EC 1.1.1.169). Catalysed by 2-dehydropantoate 2-reductase: BN112_0616, BN112_3450.
4. New starting compound: L-Aspartate <=> beta-Alanine. L-Aspartate <=> beta-Alanine + CO2 (R00489, EC 4.1.1.11, 4.1.1.15). Catalysed by aspartate 1-decarboxylase: panD (BN112_1013); glutamate decarboxylase: BN112_0474.
5. (R)-Pantoate + beta-Alanine <=> Pantothenate. ATP + (R)-Pantoate + beta-Alanine <=> AMP + Diphosphate + Pantothenate (R02473, EC 6.3.2.1). Catalysed by pantoate--beta-alanine ligase: panC (BN112_3984).

[Pentose phosphate pathway, non-oxidative phase, fructose-6P => ribose-5P (module M00007, complete in this genome)]
1. D-Fructose 6-phosphate + D-Glyceraldehyde 3-phosphate <=> D-Erythrose 4-phosphate + D-Xylulose 5-phosphate (R01067, EC 2.2.1.1). Catalysed by transketolase: tktA (BN112_2079).
2. D-Erythrose 4-phosphate + D-Fructose 6-phosphate <=> Sedoheptulose 7-phosphate + D-Glyceraldehyde 3-phosphate. Sedoheptulose 7-phosphate + D-Glyceraldehyde 3-phosphate <=> D-Erythrose 4-phosphate + D-Fructose 6-phosphate (R08575, EC 2.2.1.2). Catalysed by transaldolase: talB (BN112_2014).
3. Sedoheptulose 7-phosphate + D-Glyceraldehyde 3-phosphate <=> D-Ribose 5-phosphate + D-Xylulose 5-phosphate (R01641, EC 2.2.1.1). Catalysed by transketolase: tktA.
4. D-Xylulose 5-phosphate <=> D-Ribulose 5-phosphate. D-Ribulose 5-phosphate <=> D-Xylulose 5-phosphate (R01529, EC 5.1.3.1). Catalysed by ribulose-phosphate 3-epimerase: cbbeP (BN112_3799).
5. D-Ribulose 5-phosphate <=> D-Ribose 5-phosphate. D-Ribose 5-phosphate <=> D-Ribulose 5-phosphate (R01056, EC 5.3.1.6). Catalysed by ribose 5-phosphate isomerase A: rpiA (BN112_1211).

[Coenzyme A biosynthesis, pantothenate => CoA (module M00120, complete in this genome)]
1. Pantothenate <=> D-4'-Phosphopantothenate. ATP + Pantothenate <=> ADP + D-4'-Phosphopantothenate (R03018, EC 2.7.1.33). Catalysed by type III pantothenate kinase: baf (BN112_3253).
2. D-4'-Phosphopantothenate <=> (R)-4'-Phosphopantothenoyl-L-cysteine. CTP + D-4'-Phosphopantothenate + L-Cysteine <=> CMP + Diphosphate + (R)-4'-Phosphopantothenoyl-L-cysteine (R04231, EC 6.3.2.5). Catalysed by phosphopantothenoylcysteine decarboxylase / phosphopantothenate---cysteine ligase: dfp (BN112_1347).
3. (R)-4'-Phosphopantothenoyl-L-cysteine <=> Pantetheine 4'-phosphate. (R)-4'-Phosphopantothenoyl-L-cysteine <=> Pantetheine 4'-phosphate + CO2 (R03269, EC 4.1.1.36). Catalysed by phosphopantothenoylcysteine decarboxylase / phosphopantothenate---cysteine ligase: dfp.
4. Pantetheine 4'-phosphate <=> Dephospho-CoA. ATP + Pantetheine 4'-phosphate <=> Diphosphate + Dephospho-CoA (R03035, EC 2.7.7.3). Catalysed by pantetheine-phosphate adenylyltransferase: coaD (BN112_2502).
5. Dephospho-CoA <=> CoA. ATP + Dephospho-CoA <=> ADP + CoA (R00130, EC 2.7.1.24). Catalysed by dephospho-CoA kinase: coaE (BN112_3988).

[Biotin biosynthesis, pimeloyl-ACP/CoA => biotin (module M00123, complete in this genome)]
1. Pimeloyl-[acyl-carrier protein] <=> 8-Amino-7-oxononanoate. Pimeloyl-[acyl-carrier protein] + L-Alanine <=> 8-Amino-7-oxononanoate + Acyl-carrier protein + CO2 (R10124, EC 2.3.1.47). Catalysed by 8-amino-7-oxononanoate synthase: wcbT (BN112_0721), BN112_1136.
2. New starting compound: Pimeloyl-CoA <=> 8-Amino-7-oxononanoate. Pimeloyl-CoA + L-Alanine <=> 8-Amino-7-oxononanoate + CoA + CO2 (R03210, EC 2.3.1.47). Catalysed by 8-amino-7-oxononanoate synthase: wcbT, BN112_1136.
3. 8-Amino-7-oxononanoate <=> 7,8-Diaminononanoate. S-Adenosyl-L-methionine + 8-Amino-7-oxononanoate <=> S-Adenosyl-4-methylthio-2-oxobutanoate + 7,8-Diaminononanoate (R03231, EC 2.6.1.62). Catalysed by adenosylmethionine---8-amino-7-oxononanoate aminotransferase: bioA (BN112_1135).
4. 7,8-Diaminononanoate <=> Dethiobiotin. ATP + 7,8-Diaminononanoate + CO2 <=> ADP + Orthophosphate + Dethiobiotin (R03182, EC 6.3.3.3). Catalysed by dethiobiotin synthetase: BN112_1138.
5. Dethiobiotin <=> Biotin. Dethiobiotin + Sulfur donor + 2 S-Adenosyl-L-methionine + 2 e- + 2 H+ <=> Biotin + 2 L-Methionine + 2 5'-Deoxyadenosine (R01078, EC 2.8.1.6). Catalysed by biotin synthase: BN112_2122.

[Homoprotocatechuate degradation, homoprotocatechuate => 2-oxohept-3-enedioate (module M00533, complete in this genome)]
1. 3,4-Dihydroxyphenylacetate <=> 2-Hydroxy-5-carboxymethylmuconate semialdehyde. 3,4-Dihydroxyphenylacetate + Oxygen <=> 2-Hydroxy-5-carboxymethylmuconate semialdehyde (R03303, EC 1.13.11.15). Catalysed by 3,4-dihydroxyphenylacetate 2,3-dioxygenase: hpaD (BN112_2698).
2. 2-Hydroxy-5-carboxymethylmuconate semialdehyde <=> 5-Carboxymethyl-2-hydroxymuconate. 2-Hydroxy-5-carboxymethylmuconate semialdehyde + NAD+ + H2O <=> 5-Carboxymethyl-2-hydroxymuconate + NADH + H+ (R04418, EC 1.2.1.60). Catalysed by 5-carboxymethyl-2-hydroxymuconic-semialdehyde dehydrogenase: hpaE (BN112_2699).
3. 5-Carboxymethyl-2-hydroxymuconate <=> 5-Carboxy-2-oxohept-3-enedioate (R04379, EC 5.3.3.10). Catalysed by 5-carboxymethyl-2-hydroxymuconate isomerase: hpaF (BN112_2697).
4. 5-Carboxy-2-oxohept-3-enedioate <=> 2-Hydroxyhepta-2,4-dienedioate. 5-Carboxy-2-oxohept-3-enedioate <=> 2-Hydroxyhepta-2,4-dienedioate + CO2 (R04380, EC 4.1.1.68). Catalysed by 5-oxopent-3-ene-1,2,5-tricarboxylate decarboxylase / 2-hydroxyhepta-2,4-diene-1,7-dioate isomerase: BN112_2700, hpaG (BN112_2701).
5. 2-Hydroxyhepta-2,4-dienedioate <=> 2-Oxohept-3-enedioate. 2-Oxohept-3-enedioate <=> 2-Hydroxyhepta-2,4-dienedioate (R04134, EC 5.3.3.-). Catalysed by 5-oxopent-3-ene-1,2,5-tricarboxylate decarboxylase / 2-hydroxyhepta-2,4-diene-1,7-dioate isomerase: BN112_2700, hpaG.

[Molybdenum cofactor biosynthesis, GTP => molybdenum cofactor (module M00880, complete in this genome)]
1. GTP <=> (8S)-3',8-Cyclo-7,8-dihydroguanosine 5'-triphosphate. GTP + S-Adenosyl-L-methionine + Reduced acceptor <=> (8S)-3',8-Cyclo-7,8-dihydroguanosine 5'-triphosphate + 5'-Deoxyadenosine + L-Methionine + Acceptor (R09394, EC 4.1.99.22). Catalysed by GTP 3',8-cyclase: moaA (BN112_2134).
2. (8S)-3',8-Cyclo-7,8-dihydroguanosine 5'-triphosphate <=> Precursor Z. (8S)-3',8-Cyclo-7,8-dihydroguanosine 5'-triphosphate + H2O <=> Precursor Z + Diphosphate (R11372, EC 4.6.1.17). Catalysed by cyclic pyranopterin monophosphate synthase: moaC (BN112_2129).
3. Precursor Z <=> Molybdopterin. Precursor Z + 2 Thiocarboxy-[sulfur-carrier protein] <=> Molybdopterin + 2 Sulfur-carrier protein (R09395, EC 2.8.1.12). Catalysed by molybdopterin synthase catalytic subunit: moaE (BN112_2131).
4. Molybdopterin <=> Adenylated molybdopterin. ATP + Molybdopterin <=> Diphosphate + Adenylated molybdopterin (R09726, EC 2.7.7.75). Catalysed by molybdopterin adenylyltransferase: moaB (BN112_2132); molybdopterin adenylyltransferase: mogA (BN112_2063).
5. Adenylated molybdopterin <=> Molybdoenzyme molybdenum cofactor. Adenylated molybdopterin + Molybdate <=> Molybdoenzyme molybdenum cofactor + AMP + H2O (R09735, EC 2.10.1.1). Catalysed by molybdopterin molybdotransferase: moeA (BN112_1403), moeA (BN112_2133).

[UDP-ManNAc3NAcA biosynthesis, UDP-GlcNAc => UDP-ManNAc3NAcA (module M01035, complete in this genome)]
1. UDP-N-acetyl-alpha-D-glucosamine <=> UDP-N-acetyl-2-amino-2-deoxy-D-glucuronate. UDP-N-acetyl-alpha-D-glucosamine + 2 NAD+ + H2O <=> UDP-N-acetyl-2-amino-2-deoxy-D-glucuronate + 2 NADH + 2 H+ (R00421, EC 1.1.1.136). Catalysed by UDP-N-acetyl-D-glucosamine/UDP-N-acetyl-D-galactosamine dehydrogenase: wbpO (BN112_0727).
2. UDP-N-acetyl-2-amino-2-deoxy-D-glucuronate <=> UDP-2-acetamido-2-deoxy-alpha-D-ribo-hex-3-uluronate. UDP-N-acetyl-2-amino-2-deoxy-D-glucuronate + NAD+ <=> UDP-2-acetamido-2-deoxy-alpha-D-ribo-hex-3-uluronate + NADH + H+ (R10140, EC 1.1.1.335). Catalysed by UDP-N-acetyl-2-amino-2-deoxyglucuronate dehydrogenase: wlbA (BN112_3256).
3. UDP-2-acetamido-2-deoxy-alpha-D-ribo-hex-3-uluronate <=> UDP-2-acetamido-3-amino-2,3-dideoxy-alpha-D-glucuronate. UDP-2-acetamido-2-deoxy-alpha-D-ribo-hex-3-uluronate + L-Glutamate <=> UDP-2-acetamido-3-amino-2,3-dideoxy-alpha-D-glucuronate + 2-Oxoglutarate (R10141, EC 2.6.1.98). Catalysed by UDP-2-acetamido-2-deoxy-ribo-hexuluronate aminotransferase: wlbC (BN112_3258).
4. UDP-2-acetamido-3-amino-2,3-dideoxy-alpha-D-glucuronate <=> UDP-2,3-diacetamido-2,3-dideoxy-alpha-D-glucuronate. Acetyl-CoA + UDP-2-acetamido-3-amino-2,3-dideoxy-alpha-D-glucuronate <=> CoA + UDP-2,3-diacetamido-2,3-dideoxy-alpha-D-glucuronate (R10100, EC 2.3.1.201). Catalysed by UDP-2-acetamido-3-amino-2,3-dideoxy-glucuronate N-acetyltransferase: wlbB (BN112_3257).
5. UDP-2,3-diacetamido-2,3-dideoxy-alpha-D-glucuronate <=> UDP-2,3-diacetamido-2,3-dideoxy-alpha-D-mannuronate (R09600, EC 5.1.3.23). Catalysed by UDP-GlcNAc3NAcA epimerase: wlbD (BN112_3259).

[Adenine ribonucleotide biosynthesis, IMP => ADP,ATP (module M00049, complete in this genome)]
1. IMP <=> N6-(1,2-Dicarboxyethyl)-AMP. GTP + IMP + L-Aspartate <=> GDP + Orthophosphate + N6-(1,2-Dicarboxyethyl)-AMP (R01135, EC 6.3.4.4). Catalysed by adenylosuccinate synthase: purA (BN112_0967).
2. N6-(1,2-Dicarboxyethyl)-AMP <=> AMP. N6-(1,2-Dicarboxyethyl)-AMP <=> Fumarate + AMP (R01083, EC 4.3.2.2). Catalysed by adenylosuccinate lyase: purB.
3. AMP <=> ADP. ATP + AMP <=> 2 ADP (R00127, EC 2.7.4.3). Catalysed by adenylate kinase: adK (BN112_1511).
4. ADP <=> ATP. ATP + NDP <=> ADP + Nucleoside triphosphate (R00331, EC 2.7.4.6). Catalysed by nucleoside-diphosphate kinase: ndk.

[CMP-KDO biosynthesis, ribulose-5P => CMP-KDO (module M00063, complete in this genome)]
1. D-Ribulose 5-phosphate <=> D-Arabinose 5-phosphate. D-Arabinose 5-phosphate <=> D-Ribulose 5-phosphate (R01530, EC 5.3.1.13). Catalysed by arabinose-5-phosphate isomerase: BN112_3921.
2. D-Arabinose 5-phosphate <=> 3-Deoxy-D-manno-octulosonate 8-phosphate. 3-Deoxy-D-manno-octulosonate 8-phosphate + Orthophosphate <=> Phosphoenolpyruvate + D-Arabinose 5-phosphate + H2O (R03254, EC 2.5.1.55). Catalysed by 2-dehydro-3-deoxyphosphooctonate aldolase (KDO 8-P synthase): kdsA (BN112_4710).
3. 3-Deoxy-D-manno-octulosonate 8-phosphate <=> 3-Deoxy-D-manno-octulosonate. 3-Deoxy-D-manno-octulosonate 8-phosphate + H2O <=> 3-Deoxy-D-manno-octulosonate + Orthophosphate (R03350, EC 3.1.3.45). Catalysed by 3-deoxy-D-manno-octulosonate 8-phosphate phosphatase (KDO 8-P phosphatase): BN112_3920.
4. 3-Deoxy-D-manno-octulosonate <=> CMP-3-deoxy-D-manno-octulosonate. CTP + 3-Deoxy-D-manno-octulosonate <=> Diphosphate + CMP-3-deoxy-D-manno-octulosonate (R03351, EC 2.7.7.38). Catalysed by 3-deoxy-manno-octulosonate cytidylyltransferase (CMP-KDO synthetase): BN112_1510.

[Glycine cleavage system (module M00621, complete in this genome)]
1. Glycine + Lipoylprotein <=> [Protein]-S8-aminomethyldihydrolipoyllysine + CO2 (R03425, EC 1.4.4.2). Catalysed by glycine cleavage system P protein (glycine dehydrogenase): gcvP (BN112_2586).
2. [Protein]-S8-aminomethyldihydrolipoyllysine + Tetrahydrofolate <=> Dihydrolipoylprotein + 5,10-Methylenetetrahydrofolate + Ammonia (R04125, EC 2.1.2.10). Catalysed by glycine cleavage system T protein (aminomethyltransferase): gcvT (BN112_2588).
3. Dihydrolipoylprotein <=> Lipoylprotein. Dihydrolipoylprotein + NAD+ <=> Lipoylprotein + NADH + H+ (R03815, EC 1.8.1.4). Catalysed by dihydrolipoyl dehydrogenase: lpdA, BN112_0812, odhL.
4. From the substrate of step 2: Glycine + Tetrahydrofolate <=> Ammonia + 5,10-Methylenetetrahydrofolate. Glycine + Tetrahydrofolate + NAD+ <=> 5,10-Methylenetetrahydrofolate + Ammonia + CO2 + NADH + H+ (R01221, EC 1.4.1.27). Catalysed by glycine cleavage system P protein (glycine dehydrogenase): gcvP; dihydrolipoyl dehydrogenase: lpdA, BN112_0812, odhL; glycine cleavage system T protein (aminomethyltransferase): gcvT; glycine cleavage system H protein: gcvH (BN112_2587).

[Leucine biosynthesis, 2-oxoisovalerate => 2-oxoisocaproate (module M00432, complete in this genome)]
1. 3-Methyl-2-oxobutanoic acid + Acetyl-CoA <=> alpha-Isopropylmalate. alpha-Isopropylmalate + CoA <=> Acetyl-CoA + 3-Methyl-2-oxobutanoic acid + H2O (R01213, EC 2.3.3.13). Catalysed by 2-isopropylmalate synthase: leuA (BN112_2984), leuA (BN112_3501).
2. alpha-Isopropylmalate => (2R,3S)-3-Isopropylmalate. alpha-Isopropylmalate <=> 2-Isopropylmaleate + H2O (R03968, EC 4.2.1.33). Catalysed by 3-isopropylmalate/(R)-2-methylmalate dehydratase large subunit: leuC (BN112_0619), leuC (BN112_1387), leuC (BN112_2427), BN112_4318; 3-isopropylmalate/(R)-2-methylmalate dehydratase small subunit: leuD (BN112_0620), leuD (BN112_1386), leuD (BN112_2428), BN112_4317. Then: (2R,3S)-3-Isopropylmalate <=> 2-Isopropylmaleate + H2O (R04001, EC 4.2.1.33). Catalysed by 3-isopropylmalate/(R)-2-methylmalate dehydratase large subunit: leuC, BN112_4318; 3-isopropylmalate/(R)-2-methylmalate dehydratase small subunit: leuD, BN112_4317.
3. (2R,3S)-3-Isopropylmalate <=> 4-Methyl-2-oxopentanoate. (2R,3S)-3-Isopropylmalate + NAD+ <=> (2S)-2-Isopropyl-3-oxosuccinate + NADH + H+ (R04426, EC 1.1.1.85). Catalysed by 3-isopropylmalate dehydrogenase: leuB (BN112_1385), leuB (BN112_2429). Then: 4-Methyl-2-oxopentanoate + CO2 <=> (2S)-2-Isopropyl-3-oxosuccinate (R01652). Non-enzymatic.

[Fatty acid biosynthesis, initiation (module M00082, complete in this genome)]
1. Acetyl-CoA <=> Malonyl-CoA. ATP + Acetyl-CoA + HCO3- <=> ADP + Orthophosphate + Malonyl-CoA (R00742, EC 6.4.1.2). Catalysed by acetyl-CoA carboxylase, biotin carboxylase subunit: accC (BN112_0505), accC (BN112_1884), accC (BN112_3687), fabG (BN112_4033); acetyl-CoA carboxylase carboxyl transferase subunit alpha: accA (BN112_1778); acetyl-CoA carboxylase carboxyl transferase subunit beta: accD (BN112_4643); acetyl-CoA carboxylase biotin carboxyl carrier protein: madF (BN112_0504), BN112_1882, BN112_1890, accB (BN112_3688), BN112_3689, fabE (BN112_4032).
2. Malonyl-CoA <=> Malonyl-[acyl-carrier protein]. Malonyl-CoA + Acyl-carrier protein <=> CoA + Malonyl-[acyl-carrier protein] (R01626, EC 2.3.1.39). Catalysed by [acyl-carrier-protein] S-malonyltransferase: fabD (BN112_4658).
3. From the substrate of step 1: Acetyl-CoA <=> Acetyl-[acyl-carrier protein]. Reaction R01624. No gene is listed for this step.
4. Acetyl-[acyl-carrier protein] + Malonyl-[acyl-carrier protein] <=> Acetoacetyl-[acp]. Reaction R04355 (fabF), as in step 1 of module M00083.
  Alternative to steps 3-4: Acetyl-CoA + Malonyl-[acyl-carrier protein] <=> Acetoacetyl-[acp]. Acetyl-CoA + Malonyl-[acyl-carrier protein] <=> Acetoacetyl-[acp] + CoA + CO2 (R10707, EC 2.3.1.180). Catalysed by 3-oxoacyl-[acyl-carrier-protein] synthase III: BN112_3305, fabH (BN112_4657).

[Lipoic acid biosynthesis, plants and bacteria, octanoyl-ACP => dihydrolipoyl-E2/H (module M00881, complete in this genome)]
1. Octanoyl-[acp] <=> [Lipoyl-carrier protein E2]-N6-octanoyl-L-lysine. Octanoyl-[acp] + Lipoyl-carrier protein E2 <=> [Lipoyl-carrier protein E2]-N6-octanoyl-L-lysine + Acyl-carrier protein (R12427, EC 2.3.1.181). Catalysed by lipoyl(octanoyl) transferase: lipB (BN112_3242).
2. [Lipoyl-carrier protein E2]-N6-octanoyl-L-lysine <=> Enzyme N6-(dihydrolipoyl)lysine. [Lipoyl-carrier protein E2]-N6-octanoyl-L-lysine + [Fe-S] cluster scaffold protein carrying a [4Fe-4S]2+ cluster + 2 S-Adenosyl-L-methionine + 2 Reduced [2Fe-2S] ferredoxin + 8 H+ <=> Enzyme N6-(dihydrolipoyl)lysine + [Fe-S] cluster scaffold protein + 2 Hydrogen sulfide + 4 Fe2+ + 2 L-Methionine + 2 5'-Deoxyadenosine + 2 Oxidized [2Fe-2S] ferredoxin (R12423, EC 2.8.1.8). Catalysed by lipoyl synthase: lipA (BN112_3241).
3. From the substrate of step 1: Octanoyl-[acp] <=> [Glycine cleavage system H]-N6-octanoyl-L-lysine. Octanoyl-[acp] + Glycine cleavage system H <=> [Glycine cleavage system H]-N6-octanoyl-L-lysine + Acyl-carrier protein (R12428, EC 2.3.1.181). Catalysed by lipoyl(octanoyl) transferase: lipB.
4. [Glycine cleavage system H]-N6-octanoyl-L-lysine <=> Dihydrolipoylprotein. [Glycine cleavage system H]-N6-octanoyl-L-lysine + [Fe-S] cluster scaffold protein carrying a [4Fe-4S]2+ cluster + 2 S-Adenosyl-L-methionine + 2 Reduced [2Fe-2S] ferredoxin + 8 H+ <=> Dihydrolipoylprotein + [Fe-S] cluster scaffold protein + 2 Hydrogen sulfide + 4 Fe2+ + 2 L-Methionine + 2 5'-Deoxyadenosine + 2 Oxidized [2Fe-2S] ferredoxin (R12424, EC 2.8.1.8). Catalysed by lipoyl synthase: lipA.

[UDP-GalNAcA biosynthesis, UDP-GlcNAc => UDP-GalNAcA (module M01036, complete in this genome)]
1. UDP-N-acetyl-alpha-D-glucosamine <=> UDP-N-acetyl-2-amino-2-deoxy-D-glucuronate. Reaction R00421 (wbpO), as in step 1 of module M01035.
2. UDP-N-acetyl-2-amino-2-deoxy-D-glucuronate <=> UDP-N-acetyl-D-galactosaminuronic acid (R08706, EC 5.1.3.45). Catalysed by UDP-N-acetylglucosamine/UDP-N-acetyl-alpha-D-glucosaminouronate 4-epimerase: wbpP (BN112_0726), BN112_2565.
3. From the substrate of step 1: UDP-N-acetyl-alpha-D-glucosamine <=> UDP-N-acetyl-D-galactosamine (R00418, EC 5.1.3.7). Catalysed by UDP-N-acetylglucosamine/UDP-N-acetyl-alpha-D-glucosaminouronate 4-epimerase: wbpP, BN112_2565.
4. UDP-N-acetyl-D-galactosamine <=> UDP-N-acetyl-D-galactosaminuronic acid. UDP-N-acetyl-D-galactosamine + 2 NAD+ + H2O <=> UDP-N-acetyl-D-galactosaminuronic acid + 2 NADH + 2 H+ (R06894, EC 1.1.1.-). Catalysed by UDP-N-acetyl-D-glucosamine/UDP-N-acetyl-D-galactosamine dehydrogenase: wbpO.

[UDP-MurNAc biosynthesis, anhMurNAc => UDP-MurNAc (module M00996, complete in this genome)]
1. 1,6-Anhydro-N-acetyl-beta-muramate <=> N-Acetylmuramic acid 6-phosphate. ATP + 1,6-Anhydro-N-acetyl-beta-muramate + H2O <=> ADP + N-Acetylmuramic acid 6-phosphate (R12755, EC 2.7.1.170). Catalysed by anhydro-N-acetylmuramic acid kinase: BN112_4070.
2. N-Acetylmuramic acid 6-phosphate <=> N-Acetylmuramate. N-Acetylmuramic acid 6-phosphate + H2O <=> N-Acetylmuramate + Orthophosphate (R11785, EC 3.1.3.105). Catalysed by N-acetyl-D-muramate 6-phosphate phosphatase: BN112_1280.
3. N-Acetylmuramate <=> N-Acetylmuramic acid alpha-1-phosphate. N-Acetylmuramate + ATP <=> N-Acetylmuramic acid alpha-1-phosphate + ADP (R11024, EC 2.7.1.221). Catalysed by N-acetylmuramate 1-kinase: BN112_4300.
4. N-Acetylmuramic acid alpha-1-phosphate <=> UDP-N-acetylmuramate. N-Acetylmuramic acid alpha-1-phosphate + UTP <=> UDP-N-acetylmuramate + Diphosphate (R11025, EC 2.7.7.99). Catalysed by N-acetyl-alpha-D-muramate 1-phosphate uridylyltransferase: BN112_4299.

[Serine biosynthesis, glycerate-3P => serine (module M00020, complete in this genome)]
1. 3-Phospho-D-glycerate <=> 3-Phosphonooxypyruvate. 3-Phospho-D-glycerate + NAD+ <=> 3-Phosphonooxypyruvate + NADH + H+ (R01513, EC 1.1.1.95). Catalysed by D-3-phosphoglycerate dehydrogenase / 2-oxoglutarate reductase: BN112_1931, BN112_3691, serA (BN112_3948).
2. 3-Phosphonooxypyruvate <=> O-Phospho-L-serine. O-Phospho-L-serine + 2-Oxoglutarate <=> 3-Phosphonooxypyruvate + L-Glutamate (R04173, EC 2.6.1.52). Catalysed by phosphoserine aminotransferase: serC (BN112_1276).
3. O-Phospho-L-serine <=> L-Serine. O-Phospho-L-serine + H2O <=> L-Serine + Orthophosphate (R00582, EC 3.1.3.3). Catalysed by phosphoserine phosphatase: serB (BN112_4596).

[Phenylalanine biosynthesis, chorismate => phenylpyruvate => phenylalanine (module M00024, complete in this genome)]
1. Chorismate <=> Prephenate (R01715, EC 5.4.99.5). Catalysed by chorismate mutase / prephenate dehydratase: pheA (BN112_1275).
2. Prephenate <=> Phenylpyruvate. Prephenate <=> Phenylpyruvate + H2O + CO2 (R01373, EC 4.2.1.51). Catalysed by chorismate mutase / prephenate dehydratase: pheA.
3. Phenylpyruvate <=> L-Phenylalanine. L-Phenylalanine + 2-Oxoglutarate <=> Phenylpyruvate + L-Glutamate (R00694, EC 2.6.1.1, 2.6.1.57, 2.6.1.9). Catalysed by aspartate aminotransferase: aspC, aatB, aatA, BN112_4794; histidinol-phosphate aminotransferase: hisC; aromatic-amino-acid transaminase: tyrB.

[Proline biosynthesis, glutamate => proline (module M00015, complete in this genome)]
1. L-Glutamate <=> L-Glutamyl 5-phosphate. ATP + L-Glutamate <=> ADP + L-Glutamyl 5-phosphate (R00239, EC 2.7.2.11). Catalysed by glutamate 5-kinase: proB (BN112_3106).
2. L-Glutamyl 5-phosphate <=> L-Glutamate 5-semialdehyde. L-Glutamate 5-semialdehyde + Orthophosphate + NADP+ <=> L-Glutamyl 5-phosphate + NADPH + H+ (R03313, EC 1.2.1.41). Catalysed by glutamate-5-semialdehyde dehydrogenase: proA (BN112_1183).
3. L-Glutamate 5-semialdehyde <=> (S)-1-Pyrroline-5-carboxylate. L-Glutamate 5-semialdehyde <=> (S)-1-Pyrroline-5-carboxylate + H2O (R03314). Non-enzymatic.
4. (S)-1-Pyrroline-5-carboxylate <=> L-Proline. L-Proline + NADP+ <=> (S)-1-Pyrroline-5-carboxylate + NADPH + H+ (R01251, EC 1.5.1.2). Catalysed by pyrroline-5-carboxylate reductase: proC (BN112_0202), proC (BN112_0713).

[Phosphatidylethanolamine (PE) biosynthesis, PA => PS => PE (module M00093, complete in this genome)]
1. Phosphatidate <=> CDP-diacylglycerol. CTP + Phosphatidate <=> Diphosphate + CDP-diacylglycerol (R01799, EC 2.7.7.41). Catalysed by phosphatidate cytidylyltransferase: cdsA (BN112_0426).
2. CDP-diacylglycerol <=> Phosphatidylserine. CDP-diacylglycerol + L-Serine <=> CMP + Phosphatidylserine (R01800, EC 2.7.8.8). Catalysed by CDP-diacylglycerol---serine O-phosphatidyltransferase: pssA (BN112_4531).
3. Phosphatidylserine <=> Phosphatidylethanolamine. Phosphatidylserine <=> Phosphatidylethanolamine + CO2 (R02055, EC 4.1.1.65). Catalysed by phosphatidylserine decarboxylase: psd (BN112_0696).

[Arginine biosynthesis, ornithine => arginine (module M00844, complete in this genome)]
1. Carbamoyl phosphate + L-Ornithine <=> L-Citrulline. Carbamoyl phosphate + L-Ornithine <=> Orthophosphate + L-Citrulline (R01398, EC 2.1.3.3). Catalysed by ornithine carbamoyltransferase: argF (BN112_1528).
2. L-Citrulline + L-Aspartate <=> N-(L-Arginino)succinate. ATP + L-Citrulline + L-Aspartate <=> AMP + Diphosphate + N-(L-Arginino)succinate (R01954, EC 6.3.4.5). Catalysed by argininosuccinate synthase: argG (BN112_1529).
3. N-(L-Arginino)succinate <=> L-Arginine + Fumarate. N-(L-Arginino)succinate <=> Fumarate + L-Arginine (R01086, EC 4.3.2.1). Catalysed by argininosuccinate lyase: argH (BN112_0324), argH (BN112_4546).

[Glutathione biosynthesis, glutamate => glutathione (module M00118, complete in this genome)]
1. L-Glutamate <=> gamma-L-Glutamyl-L-cysteine. ATP + L-Glutamate + L-Cysteine <=> ADP + Orthophosphate + gamma-L-Glutamyl-L-cysteine (R00894, EC 6.3.2.2). Catalysed by glutamate---cysteine ligase: gshA (BN112_3862); glutamate---cysteine ligase / carboxylate-amine ligase: BN112_3128.
2. gamma-L-Glutamyl-L-cysteine <=> Glutathione. ATP + gamma-L-Glutamyl-L-cysteine + Glycine <=> ADP + Orthophosphate + Glutathione (R00497, EC 6.3.2.3). Catalysed by glutathione synthase: gshB (BN112_1365).

[Phosphate acetyltransferase-acetate kinase pathway, acetyl-CoA => acetate (module M00579, complete in this genome)]
1. Acetyl-CoA <=> Acetyl phosphate. Acetyl-CoA + Orthophosphate <=> CoA + Acetyl phosphate (R00230, EC 2.3.1.8). Catalysed by phosphate acetyltransferase: BN112_2074.
2. Acetyl phosphate <=> Acetate. ATP + Acetate <=> ADP + Acetyl phosphate (R00315, EC 2.7.2.1). Catalysed by acetate kinase: ackA (BN112_2075).

[Proline degradation, proline => glutamate (module M00970, complete in this genome)]
1. L-Proline <=> (S)-1-Pyrroline-5-carboxylate. L-Proline + Quinone <=> (S)-1-Pyrroline-5-carboxylate + Hydroquinone (R01253, EC 1.5.5.2). Catalysed by RHH-type transcriptional regulator, proline utilization regulon repressor / proline dehydrogenase / delta 1-pyrroline-5-carboxylate dehydrogenase: putA (BN112_1492).
2. (S)-1-Pyrroline-5-carboxylate <=> L-Glutamate 5-semialdehyde. L-Glutamate 5-semialdehyde <=> (S)-1-Pyrroline-5-carboxylate + H2O (R03314). Non-enzymatic.
3. L-Glutamate 5-semialdehyde <=> L-Glutamate. L-Glutamate 5-semialdehyde + NADP+ + H2O <=> L-Glutamate + NADPH + H+ (R13148, EC 1.2.1.88). Catalysed by RHH-type transcriptional regulator, proline utilization regulon repressor / proline dehydrogenase / delta 1-pyrroline-5-carboxylate dehydrogenase: putA.

[Tetrahydrofolate biosynthesis, GTP => THF (module M00126, partly present)]
1. GTP <=> Formamidopyrimidine nucleoside triphosphate. Reaction R00428 (BN112_1602), as in step 1 of module M00988.
2. Formamidopyrimidine nucleoside triphosphate <=> 2,5-Diaminopyrimidine nucleoside triphosphate. Reaction R05046 (BN112_1602), as in step 2 of module M00988.
3. 2,5-Diaminopyrimidine nucleoside triphosphate <=> 2,5-Diamino-6-(5'-triphosphoryl-3',4'-trihydroxy-2'-oxopentyl)-amino-4-oxopyrimidine. Reaction R05048 (BN112_1602), as in step 3 of module M00988.
4. 2,5-Diamino-6-(5'-triphosphoryl-3',4'-trihydroxy-2'-oxopentyl)-amino-4-oxopyrimidine <=> 7,8-Dihydroneopterin 3'-triphosphate. Reaction R04639 (BN112_1602), as in step 4 of module M00988.
5. 7,8-Dihydroneopterin 3'-triphosphate <=> Dihydroneopterin phosphate. Reaction R04638. No gene is listed for this step.
6. Dihydroneopterin phosphate <=> 7,8-Dihydroneopterin. Reaction R04621. No gene is listed for this step.
7. 7,8-Dihydroneopterin <=> 6-(Hydroxymethyl)-7,8-dihydropterin. 7,8-Dihydroneopterin <=> Glycolaldehyde + 6-(Hydroxymethyl)-7,8-dihydropterin (R03504, EC 4.1.2.25). Catalysed by 7,8-dihydroneopterin aldolase/epimerase/oxygenase: folB (BN112_3806).
8. 6-(Hydroxymethyl)-7,8-dihydropterin <=> 6-Hydroxymethyl-7,8-dihydropterin diphosphate. ATP + 6-(Hydroxymethyl)-7,8-dihydropterin <=> AMP + 6-Hydroxymethyl-7,8-dihydropterin diphosphate (R03503, EC 2.7.6.3). Catalysed by 2-amino-4-hydroxy-6-hydroxymethyldihydropteridine diphosphokinase: folK (BN112_4339).
9. From the product of step 7: 6-(Hydroxymethyl)-7,8-dihydropterin <=> Dihydropteroate. 6-(Hydroxymethyl)-7,8-dihydropterin + 4-Aminobenzoate <=> Dihydropteroate + H2O (R03066, EC 2.5.1.15). Catalysed by dihydropteroate synthase: folP (BN112_1999).
10. From the product of step 8: 6-Hydroxymethyl-7,8-dihydropterin diphosphate <=> Dihydropteroate. 6-Hydroxymethyl-7,8-dihydropterin diphosphate + 4-Aminobenzoate <=> Diphosphate + Dihydropteroate (R03067, EC 2.5.1.15). Catalysed by dihydropteroate synthase: folP.
11. Dihydropteroate <=> Dihydrofolate. ATP + Dihydropteroate + L-Glutamate <=> ADP + Orthophosphate + Dihydrofolate (R02237, EC 6.3.2.12, 6.3.2.17). Catalysed by dihydrofolate synthase / folylpolyglutamate synthase: folC (BN112_0413).
12. Dihydrofolate <=> Tetrahydrofolate. Tetrahydrofolate + NAD+ <=> Dihydrofolate + NADH + H+ (R00936, EC 1.5.1.3). Catalysed by dihydrofolate reductase: folA (BN112_2571). Alternatively: Tetrahydrofolate + NADP+ <=> Dihydrofolate + NADPH + H+ (R00939, EC 1.5.1.3). Catalysed by dihydrofolate reductase: folA.

[Reductive citrate cycle (Arnon-Buchanan cycle) (module M00173, partly present)]
1. Acetyl-CoA <=> Pyruvate. Reaction R01196 or R10866. No gene is listed for this step.
2. Pyruvate <=> Phosphoenolpyruvate. ATP + Pyruvate + H2O <=> AMP + Phosphoenolpyruvate + Orthophosphate (R00199, EC 2.7.9.2). Catalysed by pyruvate, water dikinase: ppsA (BN112_0438).
3. Phosphoenolpyruvate <=> Oxaloacetate. Orthophosphate + Oxaloacetate <=> H2O + Phosphoenolpyruvate + CO2 (R00345, EC 4.1.1.31). Catalysed by phosphoenolpyruvate carboxylase: ppc (BN112_2993).
  Alternative to steps 2-3: Pyruvate <=> Oxaloacetate. ATP + Pyruvate + HCO3- <=> ADP + Orthophosphate + Oxaloacetate (R00344, EC 6.4.1.1). Catalysed by pyruvate carboxylase: BN112_2829.
4. Oxaloacetate <=> (S)-Malate. Reaction R00342 (mdH), as in step 10 of module M00009.
5. (S)-Malate <=> Fumarate. Reaction R01082 (BN112_4322, BN112_3058, BN112_3059, fumC), as in step 9 of module M00009.
6. Fumarate <=> Succinate. Reaction R02164 (sdhA, sdhB, sdhC, sdhD), as in step 8 of module M00009.
